Propanoate metabolism in Elusimicrobium minutum Pei191
Subsystem of KBase model GCF_000020145.1, a genome-scale metabolic model of Elusimicrobium minutum Pei191. It holds 4 reactions and 3 genes.
The model file names no subsystems; reactions are grouped by the subsystem or pathway that their identifiers have in BiGG, VMH, KEGG or MetaCyc, so a group may be only a fragment of its pathway.

reaction | equation | compartment | EC | gene rule | PMID
rxn00748_c0: glycerone-phosphate phosphate-lyase (methylglyoxal-forming) | Glycerone-phosphate => Phosphate + 2-Oxopropanal | cytosol | 4.2.3.3 | EMIN_RS03620 | -
rxn00669_c0: Propanoate:CoA ligase (ADP-forming) | ATP + CoA + Propionate <=> ADP + Phosphate + Propionyl-CoA | cytosol | 6.2.1.13 | EMIN_RS04365 | -
rxn00985_c0: ATP:propanoate phosphotransferase | ATP + Propionate <=> ADP + Propionyl phosphate | cytosol | 2.7.2.1, 2.7.2.15 | EMIN_RS03705 | -
rxn00679_c0: propanoyl-CoA:oxaloacetate C-propanoyltransferase (thioester-hydrolysing, 1-carboxyethyl-forming) | CoA + H+ + 2-Methylcitrate => H2O + Oxaloacetate + Propionyl-CoA | cytosol | 2.3.3.5, 4.1.3.31 | - | -

Genes: EMIN_RS03620, EMIN_RS04365, EMIN_RS03705